C4 photosynthetic carbon assimilation cycle, NAD-ME type in Klebsiella pneumoniae subsp. pneumoniae MGH 78578
Subsystem of model (mjenior/Klebsiella_2021), a genome-scale metabolic model of Klebsiella pneumoniae subsp. pneumoniae MGH 78578. It holds 1 reaction.
The model file names no subsystems; reactions are grouped by the subsystem or pathway that their identifiers have in BiGG, VMH, KEGG or MetaCyc, so a group may be only a fragment of its pathway.

Boundary reactions, extracellular space, enters the system: L-Aspartate.